Path2Models BMID000000141658: Ascorbate and aldarate metabolism
Organism: Pseudomonas fulva (strain 12-X)
8 reactions and 19 genes.
The model assigns no subsystems; reactions are grouped by the KEGG pathway of their KEGG reaction, so a group may be only a fragment of its pathway. Arrows are two-way because the pipeline did not curate directions.

1. D-Glucarate hydro-lyase, EC 4.2.1.40
   H2O + 5-dehydro-4-deoxy-D-glucarate(2-) <=> D-glucarate  (intracellular)
   Genes: Psefu_0829 or Psefu_1793 or MetaCyc_GHQV_847_MONOMER or MetaCyc_GHQV_1823_MONOMER

2. D-glucarate hydro-lyase, EC 4.2.1.40
   H2O + 2-dehydro-3-deoxy-D-glucarate(2-) <=> D-glucarate  (intracellular)
   Genes: Psefu_0829 or Psefu_1793

3. D-Glucuronolactone:NAD+ oxidoreductase, EC 1.2.1.3
   3 H(+) + NADH(2-) + D-glucarate <=> D-glucurono-6,3-lactone + 2 H2O + NAD(+)  (intracellular)
   Genes: Psefu_1272 or Psefu_2044

4. UDP-glucose:NAD+ 6-oxidoreductase, EC 1.1.1.22
   H2O + UDP-D-glucose(2-) + 2 NAD(+) <=> 3 H(+) + 2 NADH(2-) + UDP-alpha-D-glucuronate(3-)  (intracellular)
   Genes: Psefu_1691 or MetaCyc_GHQV_1721_MONOMER or MetaCyc_GHQV_3855_MONOMER

5. galactarate hydro-lyase (5-dehydro-4-deoxy-D-glucarate-forming), EC 4.2.1.42
   H2O + 5-dehydro-4-deoxy-D-glucarate(2-) <=> D-galactarate  (intracellular)
   Genes: Psefu_0996 or MetaCyc_GHQV_1022_MONOMER or MetaCyc_GHQV_1120_MONOMER

6. 5-Dehydro-4-deoxy-D-glucarate hydro-lyase (decarboxylating), EC 4.2.1.41
   H(+) + 5-dehydro-4-deoxy-D-glucarate(2-) <=> CO(2) + H2O + 2,5-dioxopentanoate  (intracellular)
   Genes: Psefu_0987 or Psefu_0993 or MetaCyc_GHQV_1013_MONOMER or MetaCyc_GHQV_1019_MONOMER

7. 2,5-dioxopentanoate:NADP+ 5-oxidoreductase, EC 1.2.1.-, 1.2.1.26, 1.2.1.3
   H2O + NADP(+) + 2,5-dioxopentanoate <=> 2 H(+) + 2-oxoglutarate + NADPH  (intracellular)
   Genes: Psefu_1272 or Psefu_2044 or MetaCyc_GHQV_225_MONOMER

8. L-Gulono-1,4-lactone lactonohydrolase, EC 3.1.1.17, 3.1.1.25
   H2O + L-gulono-1,4-lactone <=> H(+) + L-gulonate  (intracellular)
   Genes: Psefu_1766 or MetaCyc_GHQV_1796_MONOMER